De Novo Triacylglycerol Biosynthesis TG(20:1(11Z)/18:4(6Z,9Z,12Z,15Z)/20:4(8Z,11Z,14Z,17Z)) (SMP0022926, PW023801)

Organism: Homo sapiens
Category: Metabolite Pathway / Metabolic

Description:
A triglyceride (TG, triacylglycerol, TAG, or triacylglyceride) is an ester derived from glycerol and three fatty acids. Triglycerides are the main constituents of body fat in humans and other animals, as well as vegetable fat. They are also present in the blood to enable the bidirectional transference of adipose fat and blood glucose from the liver, and are a major component of human skin oils. (Wikipedia) De novo biosynthesis of triglycerides is also known as the phosphatidic acid pathway, and it is mainly associated with the liver and adipose tissue. All membrane-localized enzymes are coloured dark green in the image. First, dihydroxyacetone phosphate (or glycerone phosphate) from glycolysis is used by the cytosolic enzyme glycerol-3-phosphate dehydrogenase [NAD(+)] to synthesize sn-glycerol 3-phosphate. Second, the mitochondrial outer membrane enzyme glycerol-3-phosphate acyltransferase esterifies an acyl-group to the sn-1 position of sn-glycerol 3-phosphate to form 1-acyl-sn-glycerol 3-phosphate (lysophosphatidic acid or LPA). The next three steps are localized to the endoplasmic reticulum membrane. The enzyme 1-acyl-sn-glycerol-3-phosphate acyltransferase converts LPA into phosphatidic acid (1,2-diacyl-sn-glycerol 3-phosphate) by esterifying an acyl-group to the sn-2 position of the glycerol backbone. Next, magnesium-dependent phosphatidate phosphatase catalyzes the conversion of phosphatidic acid into diacylglycerol. Last, the enzyme diacylglycerol O-acyltransferase synthesizes triacylglycerol from diacylglycerol and a fatty acyl-CoA.

Reactions:
1. NADH + Dihydroxyacetone phosphate + Hydrogen Ion => NAD + Glycerol 3-phosphate; catalyst: Glycerol-3-phosphate dehydrogenase [NAD(+)], cytoplasmic (GPD1)
2. Gondoyl-CoA + Glycerol 3-phosphate => Coenzyme A + LPA(20:1(11Z)/0:0); catalyst: Glycerol-3-phosphate acyltransferase 1, mitochondrial (GPAM)
3. LPA(20:1(11Z)/0:0) + Stearidonoyl-CoA => Coenzyme A + PA(20:1(11Z)/18:4(6Z,9Z,12Z,15Z)); catalyst: 1-acyl-sn-glycerol-3-phosphate acyltransferase alpha (AGPAT1)
4. Water + PA(20:1(11Z)/18:4(6Z,9Z,12Z,15Z)) => DG(20:1(11Z)/18:4(6Z,9Z,12Z,15Z)/0:0) + Phosphate; catalyst: Phosphatidate phosphatase LPIN1 (LPIN1)
5. DG(20:1(11Z)/18:4(6Z,9Z,12Z,15Z)/0:0) + Eicosatetraenoyl-CoA => Coenzyme A + TG(20:1(11Z)/18:4(6Z,9Z,12Z,15Z)/20:4(8Z,11Z,14Z,17Z)); catalyst: Diacylglycerol O-acyltransferase 1 (DGAT1)

Linked pathways:
Glycolysis via Dihydroxyacetone phosphate

Proteins:
Glycerol-3-phosphate acyltransferase 1, mitochondrial (GPAM, Q9HCL2); Glycerol-3-phosphate dehydrogenase [NAD(+)], cytoplasmic (GPD1, P21695); 1-acyl-sn-glycerol-3-phosphate acyltransferase alpha (AGPAT1, Q99943); Diacylglycerol O-acyltransferase 1 (DGAT1, O75907); Phosphatidate phosphatase LPIN1 (LPIN1, Q14693)

Metabolites:
Coenzyme A; DG(20:1(11Z)/18:4(6Z,9Z,12Z,15Z)/0:0); Dihydroxyacetone phosphate; Eicosatetraenoyl-CoA; Glycerol 3-phosphate; Gondoyl-CoA; Hydrogen Ion; LPA(20:1(11Z)/0:0); NAD; NADH; PA(20:1(11Z)/18:4(6Z,9Z,12Z,15Z)); Phosphate; Stearidonoyl-CoA; TG(20:1(11Z)/18:4(6Z,9Z,12Z,15Z)/20:4(8Z,11Z,14Z,17Z)); Water

References:
PMID 18238778, PMID 21873652, PMID 16214399, PMID 8944226, PMID 24549054, PMID 7772607, PMID 14702039, PMID 17974005